One subsystem of Path2Models BMID000000141098, a genome-scale metabolic model of Staphylococcus aureus (strain NCTC 8325): 28 reactions and 30 genes.
The model assigns no subsystems; reactions are grouped by the KEGG pathway of their KEGG reaction, so a group may be only a fragment of its pathway. Arrows are two-way because the pipeline did not curate directions.

- H(+) + diphosphate(3-) + UDP-D-glucose(2-) <-> H(+) + UTP (3-) + alpha-D-glucose 1-phosphate(2-) in the intracellular. UTP:alpha-D-glucose-1-phosphate uridylyltransferase (EC 2.7.7.9), encoded by SAOUHSC_02801. KEGG R00289.
- alpha-D-glucose 6-phosphate(2-) <-> alpha-D-glucose 1-phosphate(2-) in the intracellular. alpha-D-Glucose 1-phosphate 1,6-phosphomutase (EC 5.4.2.10, 5.4.2.2, 5.4.2.5, 5.4.2.6, 5.4.2.8), encoded by SAOUHSC_02793. KEGG R00959.
- H(+) + diphosphate(3-) + UDP-N-acetyl-alpha-D-glucosamine(2-) <-> H(+) + UTP (3-) + N-acetyl-alpha-D-glucosamine 1-phosphate(2-) in the intracellular. UTP:N-acetyl-alpha-D-glucosamine-1-phosphate uridylyltransferase (EC 2.7.7.23), encoded by glmU. KEGG R00416.
- H(+) + CoA + N-acetyl-alpha-D-glucosamine 1-phosphate(2-) <-> acetyl-CoA(4-) + alpha-D-glucosamine 1-phosphate(1-) in the intracellular. Acetyl-CoA:D-glucosamine-1-phosphate N-acetyltransferase (EC 2.3.1.157), encoded by glmU. KEGG R05332.
- H(+) + CoA + N-acetyl-D-glucosamine 6-phosphate <-> acetyl-CoA(4-) + 2-ammonio-2-deoxy-D-glucopyranose 6-phosphate(1-) in the intracellular. acetyl-CoA:D-glucosamine-6-phosphate N-acetyltransferase (EC 2.3.1.4), encoded by SAOUHSC_00710. KEGG R02058.
- L-glutamine zwitterion + beta-D-fructofuranose 6-phosphate(2-) <-> 2-ammonio-2-deoxy-D-glucopyranose 6-phosphate(1-) + L-glutamate in the intracellular. L-glutamine:D-fructose-6-phosphate isomerase (deaminating) (EC 2.6.1.16), encoded by SAOUHSC_02399 or SAOUHSC_00552 or SAOUHSC_02457. KEGG R00768.
- H2O + 2-ammonio-2-deoxy-D-glucopyranose 6-phosphate(1-) <-> NH4(+) + beta-D-fructofuranose 6-phosphate(2-) in the intracellular. D-glucosamine-6-phosphate aminohydrolase (ketol isomerizing) (EC 3.5.99.6), encoded by SAOUHSC_00552 or SAOUHSC_02457 or SAOUHSC_02399. KEGG R00765.
- beta-D-fructofuranose 6-phosphate(2-) <-> alpha-D-glucose 6-phosphate(2-) in the intracellular. alpha-D-Glucose 6-phosphate ketol-isomerase (EC 5.3.1.9), encoded by pgi. KEGG R02740.
- 2 H(+) + alpha-D-glucose 6-phosphate(2-) + Protein histidine <-> D-glucopyranose + Protein N(pi)-phospho-L-histidine in the intracellular. Protein-N(pai)-phosphohistidine:sugar N(pai)-phosphotransferase (EC 2.7.1.69), encoded by SAOUHSC_00209 or SAOUHSC_01430. KEGG R02738.
- 2 H(+) + N-acetyl-beta-muramate 6-phosphate + Protein histidine <-> N-acetylmuramate + Protein N(pi)-phospho-L-histidine in the intracellular. Protein-N(pai)-phosphohistidine:sugar N(pai)-phosphotransferase (EC 2.7.1.69), encoded by SAOUHSC_01430. KEGG R08559.
- 2 H(+) + 2-ammonio-2-deoxy-D-glucopyranose 6-phosphate(1-) + Protein histidine <-> 2-ammonio-2-deoxy-D-glucopyranose + Protein N(pi)-phospho-L-histidine in the intracellular. Protein-N(pai)-phosphohistidine:sugar N(pai)-phosphotransferase (EC 2.7.1.69), encoded by SAOUHSC_00155 or SAOUHSC_02848. KEGG R02631.
- 2 H(+) + N-acetyl-D-glucosamine 6-phosphate + Protein histidine <-> N-acetyl-D-glucosamine + Protein N(pi)-phospho-L-histidine in the intracellular. Protein-N(pai)-phosphohistidine:sugar N(pai)-phosphotransferase (EC 2.7.1.69), encoded by SAOUHSC_01836. KEGG R05199.
- H(+) + alpha-D-glucose 6-phosphate(2-) + ADP <-> ATP + alpha-D-glucose in the intracellular. ATP:alpha-D-glucose 6-phosphotransferase (EC 2.7.1.1, 2.7.1.2), encoded by SAOUHSC_01646. KEGG R01786.
- an oligophosphate + alpha-D-glucose <-> an oligophosphate + alpha-D-glucose 6-phosphate(2-) in the intracellular. Polyphosphate:D-glucose 6-phosphotransferase (EC 2.7.1.63), encoded by SAOUHSC_01646. KEGG R02189.
- H(+) + ADP + beta-D-fructofuranose 6-phosphate(2-) <-> beta-D-fructofuranose + ATP in the intracellular. ATP:D-fructose 6-phosphotransferase (EC 2.7.1.1, 2.7.1.4), encoded by SAOUHSC_02267. KEGG R00760, R00867.
- beta-D-fructofuranose 6-phosphate(2-) <-> D-mannopyranose 6-phosphate(2-) in the intracellular. D-mannose-6-phosphate aldose-ketose-isomerase (EC 5.3.1.8), encoded by SAOUHSC_02385 or SAOUHSC_02976. KEGG R00772, R01819.
- H2O + N-acetyl-D-glucosamine 6-phosphate <-> acetate + 2-ammonio-2-deoxy-D-glucopyranose 6-phosphate(1-) in the intracellular. N-Acetyl-D-glucosamine-6-phosphate amidohydrolase (EC 3.5.1.25), encoded by SAOUHSC_00710. KEGG R02059.
- alpha-D-glucosamine 1-phosphate(1-) <-> 2-ammonio-2-deoxy-D-glucopyranose 6-phosphate(1-) in the intracellular. D-Glucosamine 1-phosphate 1,6-phosphomutase (EC 5.4.2.10, 5.4.2.2), encoded by glmM. KEGG R02060.
- UDP-D-glucose(2-) <-> UDP-alpha-D-galactose in the intracellular. UDP-glucose 4-epimerase (EC 5.1.3.2), encoded by SAOUHSC_00088 or SAOUHSC_00127. KEGG R00291.
- H2O + UDP-N-acetyl-alpha-D-glucosamine(2-) <-> H(+) + UDP + N-acetyl-alpha-D-mannosamine in the intracellular. UDP-N-acetyl-D-glucosamine 2-epimerase (EC 3.2.1.-, 3.2.1.183, 5.1.3.14), encoded by SAOUHSC_00120 or SAOUHSC_00129 or SAOUHSC_02352. KEGG R00414.
- pyruvate + N-acetyl-alpha-D-mannosamine <-> N-acetylneuraminate in the intracellular. D-Mannitol:NAD+ 2-oxidoreductase (EC 4.1.3.3), encoded by SAOUHSC_00295. KEGG R01811.
- UDP-N-acetyl-alpha-D-glucosamine(2-) <-> UDP-N-acetyl-alpha-D-mannosamine in the intracellular. UDP-N-acetyl-D-glucosamine 2-epimerase (EC 5.1.3.14), encoded by SAOUHSC_00120 or SAOUHSC_00129 or SAOUHSC_02352. KEGG R00420.
- H2O + 2 NAD(+) + UDP-N-acetyl-alpha-D-mannosamine <-> 3 H(+) + 2 NADH(2-) + UDP-N-acetyl-alpha-D-mannosaminouronate in the intracellular. UDP-N-acetyl-D-mannosamine:NAD+ 1-oxidoreductase (EC 1.1.1.336), encoded by SAOUHSC_00128. KEGG R03317.
- H(+) + NADH(2-) + UDP-N-acetyl-3-O-(1-carboxylatovinyl)-alpha-D-glucosamine <-> UDP-N-acetyl-alpha-D-muramate + NAD(+) in the intracellular. UDP-N-acetylmuramate:NADP+ oxidoreductase (EC 1.1.1.158), encoded by murB. KEGG R03191.
- H(+) + UDP-N-acetyl-3-O-(1-carboxylatovinyl)-alpha-D-glucosamine + NADPH <-> NADP(+) + UDP-N-acetyl-alpha-D-muramate in the intracellular. UDP-N-acetylmuramate:NADP+ oxidoreductase (EC 1.1.1.158), encoded by murB. KEGG R03192.
- UDP-N-acetyl-alpha-D-glucosamine(2-) + phosphoenolpyruvate <-> UDP-N-acetyl-3-O-(1-carboxylatovinyl)-alpha-D-glucosamine + phosphate in the intracellular. Phosphoenolpyruvate:UDP-N-acetyl-D-glucosamine 1-carboxyvinyl-transferase (EC 2.5.1.7), encoded by SAOUHSC_02337 or SAOUHSC_02365. KEGG R00660.
- N-acetyl-D-glucosamine 6-phosphate <-> N-acetyl-D-mannosamine-6-phosphate in the intracellular. N-Acetyl-D-glucosamine 6-phosphate 2-epimerase (EC 5.1.3.9), encoded by SAOUHSC_00298. KEGG R02087.
- (R)-lactate + N-acetyl-D-glucosamine 6-phosphate <-> N-acetyl-beta-muramate 6-phosphate + H2O in the intracellular. N-acetylmuramate 6-phosphate hydro-lyase (N-acetyl-D-glucosamine 6-phosphate forming) (EC 4.2.1.126), encoded by murQ. KEGG R08555.

Subsystem: Amino sugar and nucleotide sugar metabolism